Transport, ABC system in an organism or community that the file does not name
Subsystem of SRR9220552.asm1 (Gibbons-Lab/2021_microbiome_course_data), a genome-scale metabolic model of an organism or community that the file does not name. It holds 5 reactions and 11 genes.
The model file names no subsystems; reactions are grouped by the subsystem or pathway that their identifiers have in BiGG, VMH, KEGG or MetaCyc, so a group may be only a fragment of its pathway.

- 4-Aminobutanoate [periplasm] + ATP [cytosol] + H2O [cytosol] => 4-Aminobutanoate [cytosol] + ADP [cytosol] + H+ [cytosol] + Phosphate [cytosol]. GABA transport via ABC system  periplasm, encoded by k141_33_23.
- L-alanine-L-glutamate [periplasm] + ATP [cytosol] + H2O [cytosol] => L-alanine-L-glutamate [cytosol] + ADP [cytosol] + H+ [cytosol] + Phosphate [cytosol]. L Alaninylglutamate  LalaLglu  transport via ABC system  periplasm, encoded by (k141_33_1119 and k141_33_1151 and k141_33_238 and k141_33_435) or (k141_14_30 and k141_33_1119 and k141_33_1151 and k141_33_238 and k141_33_435) or (k141_33_1119 and k141_33_1122 and k141_33_1151 and k141_33_238 and k141_33_435).
- ATP [cytosol] + H2O [cytosol] + Phenylacetaldehyde [periplasm] => ADP [cytosol] + H+ [cytosol] + Phenylacetaldehyde [cytosol] + Phosphate [cytosol]. Phenylacetaldehyde transport via ABC system  periplasm, encoded by k141_5_14.
- ATP [cytosol] + H2O [cytosol] + Phenethylamine [periplasm] => ADP [cytosol] + H+ [cytosol] + Phenethylamine [cytosol] + Phosphate [cytosol]. Phenyl ethylamine transport via ABC system  periplasm, encoded by k141_5_14.
- ATP [cytosol] + H2O [cytosol] + Urea [periplasm] => ADP [cytosol] + H+ [cytosol] + Phosphate [cytosol] + Urea [cytosol]. Urea transport via ABC system (periplasm), encoded by k141_33_398 and k141_33_400 and k141_33_401.

Genes: k141_33_23, k141_33_1119, k141_33_1151, k141_33_238, k141_33_435, k141_14_30, k141_33_1122, k141_5_14, k141_33_398, k141_33_400, k141_33_401